# Carbon metabolism - Sporosarcina sp. ANT_H38
KEGG pathway spoh01200
Organism: Sporosarcina sp. ANT_H38 (Prokaryotes > Bacteria > Bacilli > Sporosarcina)
Derived from the reference map by orthology, which does not show that the pathway is active here.
Only part of this genome's gene assignments is listed here.
Class: Pathway map

Carbon metabolism is the most basic aspect of life. This map presents an overall view of central carbon metabolism, where the number of carbons is shown for each compound denoted by a circle, excluding a cofactor (CoA, CoM, THF, or THMPT) that is replaced by an asterisk. The map contains carbon utilization pathways of glycolysis (map00010), pentose phosphate pathway (map00030), and citrate cycle (map00020), and six known carbon fixation pathways (map00710 and map00720) as well as some pathways of methane metabolism (map00680). The six carbon fixation pathways are: (1) reductive pentose phosphate cycle (Calvin cycle) in plants and cyanobacteria that perform oxygenic photosynthesis, (2) reductive citrate cycle in photosynthetic green sulfur bacteria and some chemolithoautotrophs, (3) 3-hydroxypropionate bi-cycle in photosynthetic green nonsulfur bacteria, two variants of 4-hydroxybutyrate pathways in Crenarchaeota called (4) hydroxypropionate-hydroxybutyrate cycle and (5) dicarboxylate-hydroxybutyrate cycle, and (6) reductive acetyl-CoA pathway in methanogenic bacteria.

Glycolysis (Embden-Meyerhof pathway), glucose => pyruvate (module M00001, complete in this genome):
1. alpha-D-Glucose => alpha-D-Glucose 6-phosphate. Reaction R01786 or R02189 or R09085.
2. alpha-D-Glucose 6-phosphate <=> D-Fructose 6-phosphate. Reaction R13199.
3. D-Fructose 6-phosphate => D-Fructose 1,6-bisphosphate. ATP + D-Fructose 6-phosphate <=> ADP + D-Fructose 1,6-bisphosphate (R00756, EC 2.7.1.11). Catalysed by 6-phosphofructokinase 1: pfkA (GGGNBK_15695).
4. D-Fructose 1,6-bisphosphate <=> Glycerone phosphate + D-Glyceraldehyde 3-phosphate. Reaction R01068.
5. Glycerone phosphate <=> D-Glyceraldehyde 3-phosphate. D-Glyceraldehyde 3-phosphate <=> Glycerone phosphate (R01015, EC 5.3.1.1). Catalysed by triosephosphate isomerase (TIM): tpiA (GGGNBK_19810).
6. D-Glyceraldehyde 3-phosphate <=> 3-Phospho-D-glyceroyl phosphate. D-Glyceraldehyde 3-phosphate + Orthophosphate + NAD+ <=> 3-Phospho-D-glyceroyl phosphate + NADH + H+ (R01061, EC 1.2.1.12, 1.2.1.59). Catalysed by glyceraldehyde 3-phosphate dehydrogenase (phosphorylating): gap (GGGNBK_19820); glyceraldehyde-3-phosphate dehydrogenase (NAD(P)+) (phosphorylating): gapA (GGGNBK_15630). Alternatively: D-Glyceraldehyde 3-phosphate + Orthophosphate + NADP+ <=> 3-Phospho-D-glyceroyl phosphate + NADPH + H+ (R01063, EC 1.2.1.59). Catalysed by glyceraldehyde-3-phosphate dehydrogenase (NAD(P)+) (phosphorylating): gapA.
7. 3-Phospho-D-glyceroyl phosphate <=> 3-Phospho-D-glycerate. ATP + 3-Phospho-D-glycerate <=> ADP + 3-Phospho-D-glyceroyl phosphate (R01512, EC 2.7.2.3). Catalysed by phosphoglycerate kinase: pgk (GGGNBK_19815).
8. 3-Phospho-D-glycerate <=> 2-Phospho-D-glycerate. 2-Phospho-D-glycerate <=> 3-Phospho-D-glycerate (R01518, EC 5.4.2.12). Catalysed by 2,3-bisphosphoglycerate-independent phosphoglycerate mutase: gpmI (GGGNBK_19805).
9. 2-Phospho-D-glycerate <=> Phosphoenolpyruvate. 2-Phospho-D-glycerate <=> Phosphoenolpyruvate + H2O (R00658, EC 4.2.1.11). Catalysed by enolase 1/2/3: eno (GGGNBK_19800).
10. Phosphoenolpyruvate => Pyruvate. ATP + Pyruvate <=> ADP + Phosphoenolpyruvate (R00200, EC 2.7.1.40). Catalysed by pyruvate kinase: pyk (GGGNBK_15690).

Citrate cycle (TCA cycle, Krebs cycle) (module M00009, complete in this genome):
1. Acetyl-CoA + Oxaloacetate <=> Citrate. Citrate + CoA <=> Acetyl-CoA + H2O + Oxaloacetate (R00351, EC 2.3.3.1, 2.3.3.5). Catalysed by citrate synthase: GGGNBK_06170; 2-methylcitrate synthase: citZ (GGGNBK_15675).
2. Citrate => Isocitrate. Citrate <=> cis-Aconitate + H2O (R01325, EC 4.2.1.3). Catalysed by aconitate hydratase A / 2-methylisocitrate dehydratase: acnA (GGGNBK_12375). Then: Isocitrate <=> cis-Aconitate + H2O (R01900, EC 4.2.1.3). Catalysed by aconitate hydratase A / 2-methylisocitrate dehydratase: acnA. Alternatively: Citrate <=> Isocitrate (R01324, EC 4.2.1.3). Catalysed by aconitate hydratase A / 2-methylisocitrate dehydratase: acnA.
3. Isocitrate => 2-Oxoglutarate. Isocitrate + NADP+ <=> Oxalosuccinate + NADPH + H+ (R01899, EC 1.1.1.42). Catalysed by isocitrate dehydrogenase: icd (GGGNBK_15670). Then: Oxalosuccinate <=> 2-Oxoglutarate + CO2 (R00268, EC 1.1.1.42). Catalysed by isocitrate dehydrogenase: icd. Alternatively: Isocitrate + NADP+ <=> 2-Oxoglutarate + CO2 + NADPH + H+ (R00267, EC 1.1.1.42). Catalysed by isocitrate dehydrogenase: icd.
4. 2-Oxoglutarate + Enzyme N6-(lipoyl)lysine => [Dihydrolipoyllysine-residue succinyltransferase] S-succinyldihydrolipoyllysine. 2-Oxoglutarate + Thiamin diphosphate <=> 3-Carboxy-1-hydroxypropyl-ThPP + CO2 (R00621, EC 1.2.4.2). Catalysed by 2-oxoglutarate dehydrogenase E1 component: sucA (GGGNBK_11540). Then: 3-Carboxy-1-hydroxypropyl-ThPP + Enzyme N6-(lipoyl)lysine <=> [Dihydrolipoyllysine-residue succinyltransferase] S-succinyldihydrolipoyllysine + Thiamin diphosphate (R03316, EC 1.2.4.2). Catalysed by 2-oxoglutarate dehydrogenase E1 component: sucA. Alternatively: 2-Oxoglutarate + Enzyme N6-(lipoyl)lysine <=> [Dihydrolipoyllysine-residue succinyltransferase] S-succinyldihydrolipoyllysine + CO2 (R01700, EC 1.2.4.2). Catalysed by 2-oxoglutarate dehydrogenase E1 component: sucA.
5. [Dihydrolipoyllysine-residue succinyltransferase] S-succinyldihydrolipoyllysine => Succinyl-CoA + Enzyme N6-(dihydrolipoyl)lysine. Succinyl-CoA + Enzyme N6-(dihydrolipoyl)lysine <=> CoA + [Dihydrolipoyllysine-residue succinyltransferase] S-succinyldihydrolipoyllysine (R02570, EC 2.3.1.61). Catalysed by 2-oxoglutarate dehydrogenase E2 component (dihydrolipoamide succinyltransferase): odhB (GGGNBK_11545).
6. Enzyme N6-(dihydrolipoyl)lysine => Enzyme N6-(lipoyl)lysine. Enzyme N6-(dihydrolipoyl)lysine + NAD+ <=> Enzyme N6-(lipoyl)lysine + NADH + H+ (R07618, EC 1.8.1.4). Catalysed by dihydrolipoyl dehydrogenase: GGGNBK_09465.
7. Succinyl-CoA <=> Succinate. ATP + Succinate + CoA <=> ADP + Orthophosphate + Succinyl-CoA (R00405, EC 6.2.1.5). Catalysed by succinyl-CoA synthetase alpha subunit: sucD (GGGNBK_07760); succinyl-CoA synthetase beta subunit: sucC (GGGNBK_07755). Alternatively: Succinyl-CoA + Acetate <=> Acetyl-CoA + Succinate (R10343, EC 2.8.3.18). Catalysed by succinyl-CoA:acetate CoA-transferase: aCH1 (GGGNBK_00930).
8. Succinate <=> Fumarate. Quinone + Succinate <=> Hydroquinone + Fumarate (R02164, EC 1.3.5.1). Catalysed by succinate dehydrogenase flavoprotein subunit: sdhA (GGGNBK_15155); succinate dehydrogenase iron-sulfur subunit: sdhB (GGGNBK_15150); succinate dehydrogenase cytochrome b subunit: sdhC (GGGNBK_15160).
9. Fumarate <=> (S)-Malate. (S)-Malate <=> Fumarate + H2O (R01082, EC 4.2.1.2). Catalysed by fumarate hydratase, class I: ttdA (GGGNBK_20440); fumarate hydratase, class II: fumC (GGGNBK_22275).
10. (S)-Malate <=> Oxaloacetate. (S)-Malate + NAD+ <=> Oxaloacetate + NADH + H+ (R00342, EC 1.1.1.37). Catalysed by malate dehydrogenase: mdh (GGGNBK_15665).

Pentose phosphate pathway, non-oxidative phase, fructose-6P => ribose-5P (module M00007, complete in this genome):
1. D-Fructose 6-phosphate + D-Glyceraldehyde 3-phosphate <=> D-Erythrose 4-phosphate + D-Xylulose 5-phosphate (R01067, EC 2.2.1.1). Catalysed by transketolase: tkt (GGGNBK_08275).
2. D-Erythrose 4-phosphate + D-Fructose 6-phosphate <=> Sedoheptulose 7-phosphate + D-Glyceraldehyde 3-phosphate. Sedoheptulose 7-phosphate + D-Glyceraldehyde 3-phosphate <=> D-Erythrose 4-phosphate + D-Fructose 6-phosphate (R08575, EC 2.2.1.2). Catalysed by transaldolase: fsa (GGGNBK_03710).
3. Sedoheptulose 7-phosphate + D-Glyceraldehyde 3-phosphate <=> D-Ribose 5-phosphate + D-Xylulose 5-phosphate (R01641, EC 2.2.1.1). Catalysed by transketolase: tkt.
4. D-Xylulose 5-phosphate <=> D-Ribulose 5-phosphate. D-Ribulose 5-phosphate <=> D-Xylulose 5-phosphate (R01529, EC 5.1.3.1). Catalysed by ribulose-phosphate 3-epimerase: rpe (GGGNBK_07600).
5. D-Ribulose 5-phosphate <=> D-Ribose 5-phosphate. D-Ribose 5-phosphate <=> D-Ribulose 5-phosphate (R01056, EC 5.3.1.6). Catalysed by ribose 5-phosphate isomerase B: rpiB (GGGNBK_03775).

Glyoxylate cycle (module M00012, complete in this genome):
1. Acetyl-CoA + Oxaloacetate <=> Citrate. Reaction R00351 (GGGNBK_06170, citZ), as in step 1 of module M00009.
2. Citrate => cis-Aconitate. Reaction R01325 (acnA), as in step 2 of module M00009.
3. cis-Aconitate => Isocitrate. Reaction R01900 (acnA), as in step 2 of module M00009.
4. Isocitrate => Glyoxylate. Isocitrate <=> Succinate + Glyoxylate (R00479, EC 4.1.3.1). Catalysed by isocitrate/methylisocitrate lyase: aceA (GGGNBK_05755).
5. Acetyl-CoA + Glyoxylate <=> (S)-Malate. (S)-Malate + CoA <=> Acetyl-CoA + H2O + Glyoxylate (R00472, EC 2.3.3.9). Catalysed by malate synthase: aceB (GGGNBK_05760), GGGNBK_13535.
6. (S)-Malate <=> Oxaloacetate. Reaction R00342 (mdh), as in step 10 of module M00009.

Cysteine biosynthesis, serine => cysteine (module M00021, complete in this genome):
1. L-Serine => O-Acetyl-L-serine. L-Serine + Acetyl-CoA <=> O-Acetyl-L-serine + CoA (R00586, EC 2.3.1.30). Catalysed by serine O-acetyltransferase: cysE (GGGNBK_00070).
2. O-Acetyl-L-serine + Hydrogen sulfide => L-Cysteine. O-Acetyl-L-serine + Hydrogen sulfide <=> L-Cysteine + Acetate (R00897, EC 2.5.1.47). Catalysed by cysteine synthase: cysK (GGGNBK_01930), cysK (GGGNBK_11155).

Phosphate acetyltransferase-acetate kinase pathway, acetyl-CoA => acetate (module M00579, complete in this genome):
1. Acetyl-CoA <=> Acetyl phosphate. Acetyl-CoA + Orthophosphate <=> CoA + Acetyl phosphate (R00230, EC 2.3.1.8). Catalysed by phosphate acetyltransferase: pta (GGGNBK_03505).
2. Acetyl phosphate <=> Acetate. ATP + Acetate <=> ADP + Acetyl phosphate (R00315, EC 2.7.2.1). Catalysed by acetate kinase: ackA (GGGNBK_15760).

Pentose phosphate pathway (Pentose phosphate cycle) (module M00004, partly present):
1. beta-D-Glucose 6-phosphate => D-Glucono-1,5-lactone 6-phosphate. beta-D-Glucose 6-phosphate + NADP+ <=> D-Glucono-1,5-lactone 6-phosphate + NADPH + H+ (R02736, EC 1.1.1.363, 1.1.1.49). Catalysed by glucose-6-phosphate 1-dehydrogenase: zwf (GGGNBK_17130). Alternatively: beta-D-Glucose 6-phosphate + NAD+ <=> D-Glucono-1,5-lactone 6-phosphate + NADH + H+ (R10907, EC 1.1.1.363). Catalysed by glucose-6-phosphate 1-dehydrogenase: zwf.
2. D-Glucono-1,5-lactone 6-phosphate => 6-Phospho-D-gluconate. Reaction R02035.
3. 6-Phospho-D-gluconate => D-Ribulose 5-phosphate. 6-Phospho-D-gluconate + NADP+ <=> D-Ribulose 5-phosphate + CO2 + NADPH + H+ (R01528, EC 1.1.1.44). Catalysed by 6-phosphogluconate dehydrogenase: gndA (GGGNBK_17135). Alternatively: 6-Phospho-D-gluconate + NAD+ <=> D-Ribulose 5-phosphate + CO2 + NADH + H+ (R10221, EC 1.1.1.343). Catalysed by 6-phosphogluconate dehydrogenase: gndA.
4. D-Ribulose 5-phosphate <=> D-Xylulose 5-phosphate. Reaction R01529 (rpe), as in step 4 of module M00007.
5. From the product of step 3: D-Ribulose 5-phosphate <=> D-Ribose 5-phosphate. Reaction R01056 (rpiB), as in step 5 of module M00007.
6. D-Ribose 5-phosphate + D-Xylulose 5-phosphate <=> Sedoheptulose 7-phosphate + D-Glyceraldehyde 3-phosphate. Reaction R01641 (tkt), as in step 3 of module M00007.
7. Sedoheptulose 7-phosphate + D-Glyceraldehyde 3-phosphate <=> D-Erythrose 4-phosphate + D-Fructose 6-phosphate. Reaction R08575 (fsa), as in step 2 of module M00007.
8. D-Erythrose 4-phosphate + D-Xylulose 5-phosphate <=> D-Fructose 6-phosphate + D-Glyceraldehyde 3-phosphate. Reaction R01067 (tkt), as in step 1 of module M00007.
9. D-Fructose 6-phosphate <=> alpha-D-Glucose 6-phosphate. Reaction R13199.
10. alpha-D-Glucose 6-phosphate => beta-D-Glucose 6-phosphate. Reaction R02739.

Glycine cleavage system (module M00621, partly present):
1. Glycine + Lipoylprotein <=> [Protein]-S8-aminomethyldihydrolipoyllysine + CO2 (R03425, EC 1.4.4.2). Catalysed by glycine cleavage system P protein (glycine dehydrogenase) subunit 1: gcvPA (GGGNBK_10440).
2. [Protein]-S8-aminomethyldihydrolipoyllysine + Tetrahydrofolate <=> Dihydrolipoylprotein + 5,10-Methylenetetrahydrofolate + Ammonia (R04125, EC 2.1.2.10). Catalysed by glycine cleavage system T protein (aminomethyltransferase): gcvT (GGGNBK_10435).
3. Dihydrolipoylprotein => Lipoylprotein. Dihydrolipoylprotein + NAD+ <=> Lipoylprotein + NADH + H+ (R03815, EC 1.8.1.4). Catalysed by dihydrolipoyl dehydrogenase: GGGNBK_09465.
4. From the substrate of step 2: Glycine + Tetrahydrofolate => Ammonia + 5,10-Methylenetetrahydrofolate. Glycine + Tetrahydrofolate + NAD+ <=> 5,10-Methylenetetrahydrofolate + Ammonia + CO2 + NADH + H+ (R01221, EC 1.4.1.27). Catalysed by glycine cleavage system P protein (glycine dehydrogenase) subunit 1: gcvPA; dihydrolipoyl dehydrogenase: GGGNBK_09465; glycine cleavage system T protein (aminomethyltransferase): gcvT; glycine cleavage system H protein: gcvH (GGGNBK_19125).

Propanoyl-CoA metabolism, propanoyl-CoA => succinyl-CoA (module M00741, partly present):
1. Propanoyl-CoA => (S)-Methylmalonyl-CoA. ATP + Propanoyl-CoA + HCO3- <=> ADP + Orthophosphate + (S)-Methylmalonyl-CoA (R01859, EC 6.4.1.3). Catalysed by propionyl-CoA carboxylase beta subunit: mmdA (GGGNBK_10890).
2. (S)-Methylmalonyl-CoA => (R)-Methylmalonyl-CoA. (R)-Methylmalonyl-CoA <=> (S)-Methylmalonyl-CoA (R02765, EC 5.1.99.1). Catalysed by methylmalonyl-CoA/ethylmalonyl-CoA epimerase: mce (GGGNBK_10885).
3. (R)-Methylmalonyl-CoA <=> Succinyl-CoA (R00833, EC 5.4.99.2). Catalysed by methylmalonyl-CoA mutase: GGGNBK_10815.

Further reactions:
- Acetyl-CoA => Malonyl-CoA. ATP + Acetyl-CoA + HCO3- <=> ADP + Orthophosphate + Malonyl-CoA (R00742, EC 6.4.1.2). Catalysed by acetyl-CoA carboxylase carboxyl transferase subunit alpha: accA (GGGNBK_15700); acetyl-CoA carboxylase carboxyl transferase subunit beta: accD (GGGNBK_15705); acetyl-CoA carboxylase biotin carboxyl carrier protein: GGGNBK_07275, GGGNBK_15465.
- Crotonoyl-CoA <=> (S)-3-Hydroxybutanoyl-CoA. (S)-3-Hydroxybutanoyl-CoA <=> Crotonoyl-CoA + H2O (R03026, EC 4.2.1.150). Catalysed by short-chain-enoyl-CoA hydratase: caiD (GGGNBK_06190).
- (S)-3-Hydroxybutanoyl-CoA <=> Acetoacetyl-CoA. (S)-3-Hydroxybutanoyl-CoA + NAD+ <=> Acetoacetyl-CoA + NADH + H+ (R01975, EC 1.1.1.35). Catalysed by 3-hydroxyacyl-CoA dehydrogenase: fadB (GGGNBK_19145).
- Acetoacetyl-CoA <=> Acetyl-CoA. 2 Acetyl-CoA <=> CoA + Acetoacetyl-CoA (R00238, EC 2.3.1.9). Catalysed by acetyl-CoA C-acetyltransferase: paaJ (GGGNBK_03640), paaJ (GGGNBK_08305).
- (2S)-Ethylmalonyl-CoA <=> (2R)-Ethylmalonyl-CoA (R09979, EC 5.1.99.1). Catalysed by methylmalonyl-CoA/ethylmalonyl-CoA epimerase: mce.
- D-Fructose 1,6-bisphosphate => D-Fructose 6-phosphate. D-Fructose 1,6-bisphosphate + H2O <=> D-Fructose 6-phosphate + Orthophosphate (R00762, EC 3.1.3.11). Catalysed by fructose-1,6-bisphosphatase II: glpX (GGGNBK_03720), glpX (GGGNBK_08575).
- Pyruvate => Oxaloacetate. ATP + Pyruvate + HCO3- <=> ADP + Orthophosphate + Oxaloacetate (R00344, EC 6.4.1.1). Catalysed by pyruvate carboxylase: pyc (GGGNBK_07125).
- Hydrogen peroxide => Oxygen. 2 Hydrogen peroxide <=> Oxygen + 2 H2O (R00009, EC 1.11.1.6). Catalysed by catalase: katE (GGGNBK_11195), katE (GGGNBK_16320), katE (GGGNBK_17080), katE (GGGNBK_17655).
- Glycine => L-Serine. 5,10-Methylenetetrahydrofolate + Glycine + H2O <=> Tetrahydrofolate + L-Serine (R00945, EC 2.1.2.1). Catalysed by glycine hydroxymethyltransferase: glyA (GGGNBK_03785).
- (S)-Malate <=> Pyruvate. (S)-Malate + NAD+ <=> Pyruvate + CO2 + NADH + H+ (R00214, EC 1.1.1.38). Catalysed by malate dehydrogenase (oxaloacetate-decarboxylating): sfcA (GGGNBK_05985), sfcA (GGGNBK_16810).
- Acetate => Acetyl-CoA. ATP + Acetate + CoA <=> AMP + Diphosphate + Acetyl-CoA (R00235, EC 6.2.1.1). Catalysed by acetyl-CoA synthetase: acs (GGGNBK_15810), acsA (GGGNBK_15905).
- Formate + Tetrahydrofolate => 10-Formyltetrahydrofolate. Tetrahydrofolate + Formate + ATP <=> ADP + Orthophosphate + 10-Formyltetrahydrofolate (R00943, EC 6.3.4.3). Catalysed by formate--tetrahydrofolate ligase: mIS1 (GGGNBK_15530).
- 10-Formyltetrahydrofolate => 5,10-Methenyltetrahydrofolate. 5,10-Methenyltetrahydrofolate + H2O <=> 10-Formyltetrahydrofolate + H+ (R01655, EC 3.5.4.9). Catalysed by methylenetetrahydrofolate dehydrogenase (NADP+) / methenyltetrahydrofolate cyclohydrolase: folD (GGGNBK_10615).
- 5,10-Methenyltetrahydrofolate => 5,10-Methylenetetrahydrofolate. 5,10-Methylenetetrahydrofolate + NADP+ <=> 5,10-Methenyltetrahydrofolate + NADPH (R01220, EC 1.5.1.5). Catalysed by methylenetetrahydrofolate dehydrogenase (NADP+) / methenyltetrahydrofolate cyclohydrolase: folD.
- Propanoyl-CoA => Propenoyl-CoA. Electron-transferring flavoprotein + Propanoyl-CoA <=> Reduced electron-transferring flavoprotein + Propenoyl-CoA (R04432, EC 1.3.8.1). Catalysed by butyryl-CoA dehydrogenase: aidB (GGGNBK_03655).
- 2-Dehydro-3-deoxy-6-phospho-D-gluconate <=> D-Glyceraldehyde 3-phosphate + Pyruvate (R05605, EC 4.1.2.14). Catalysed by 2-dehydro-3-deoxyphosphogluconate aldolase / (4S)-4-hydroxy-2-oxoglutarate aldolase: eda (GGGNBK_08335).
- D-arabino-Hex-3-ulose 6-phosphate <=> D-Fructose 6-phosphate (R05339, EC 5.3.1.27). Catalysed by 6-phospho-3-hexuloisomerase: gutQ (GGGNBK_13915).
- Oxaloacetate => Phosphoenolpyruvate. ATP + Oxaloacetate <=> ADP + Phosphoenolpyruvate + CO2 (R00341, EC 4.1.1.49). Catalysed by phosphoenolpyruvate carboxykinase (ATP): pckA (GGGNBK_17750).
- 3-Phospho-D-glycerate => 3-Phosphonooxypyruvate. 3-Phospho-D-glycerate + NAD+ <=> 3-Phosphonooxypyruvate + NADH + H+ (R01513, EC 1.1.1.95). Catalysed by D-3-phosphoglycerate dehydrogenase / 2-oxoglutarate reductase: serA (GGGNBK_17060).
- D-Ribose 5-phosphate <=> 5-Phospho-alpha-D-ribose 1-diphosphate. ATP + D-Ribose 5-phosphate <=> AMP + 5-Phospho-alpha-D-ribose 1-diphosphate (R01049, EC 2.7.6.1). Catalysed by ribose-phosphate pyrophosphokinase: prsA (GGGNBK_01625).
- (Z)-But-2-ene-1,2,3-tricarboxylate <=> (2S,3R)-3-Hydroxybutane-1,2,3-tricarboxylate. (2S,3R)-3-Hydroxybutane-1,2,3-tricarboxylate <=> (Z)-But-2-ene-1,2,3-tricarboxylate + H2O (R04425, EC 4.2.1.99). Catalysed by aconitate hydratase A / 2-methylisocitrate dehydratase: acnA.
- Pyruvate => Acetyl-CoA. Pyruvate + CoA + NAD+ <=> Acetyl-CoA + CO2 + NADH + H+ (R00209, EC 1.2.1.104). Catalysed by pyruvate dehydrogenase E1 component subunit alpha: pdhA (GGGNBK_07045); pyruvate dehydrogenase E1 component subunit beta: acoB (GGGNBK_07050); dihydrolipoyl dehydrogenase: GGGNBK_09465.
- Butanoyl-CoA => Crotonoyl-CoA. Butanoyl-CoA + FAD <=> FADH2 + Crotonoyl-CoA (R01175, EC 1.3.8.1). Catalysed by butyryl-CoA dehydrogenase: aidB.
- (S)-3-Hydroxybutanoyl-CoA <=> Acetoacetyl-CoA. (S)-3-Hydroxybutanoyl-CoA + NADP+ <=> Acetoacetyl-CoA + NADPH + H+ (R01976, EC 1.1.1.157). Catalysed by 3-hydroxybutyryl-CoA dehydrogenase: fadB (GGGNBK_03645), fadB (GGGNBK_09395).
- 2-Oxoglutarate => Succinyl-CoA. 2-Oxoglutarate + CoA + NAD+ <=> Succinyl-CoA + CO2 + NADH + H+ (R08549, EC 1.2.1.105). Catalysed by 2-oxoglutarate dehydrogenase E1 component: sucA; dihydrolipoyl dehydrogenase: GGGNBK_09465; 2-oxoglutarate dehydrogenase E2 component (dihydrolipoamide succinyltransferase): odhB.
- L-Serine => Ammonia + Pyruvate. L-Serine <=> Pyruvate + Ammonia (R00220, EC 4.3.1.17, 4.3.1.19). Catalysed by L-serine dehydratase: sdaAB (GGGNBK_07625), sdaAA (GGGNBK_07630); threonine dehydratase: ilvA (GGGNBK_05705), ilvA (GGGNBK_11225).
- Formate => CO2. Formate + NAD+ <=> H+ + CO2 + NADH (R00519, EC 1.17.1.9). Catalysed by formate dehydrogenase major subunit: fdhF (GGGNBK_13005).
- D-Gluconic acid => 6-Phospho-D-gluconate. ATP + D-Gluconic acid <=> ADP + 6-Phospho-D-gluconate (R01737, EC 2.7.1.12). Catalysed by gluconokinase: gntK (GGGNBK_21105).

Modules complete in this genome:
- Cysteine biosynthesis, serine => cysteine (M00021)
- Formaldehyde assimilation, ribulose monophosphate pathway (M00345)
- Citrate cycle, first carbon oxidation, oxaloacetate => 2-oxoglutarate (M00010)
- Citrate cycle, second carbon oxidation, 2-oxoglutarate => oxaloacetate (M00011)
- Glyoxylate cycle (M00012)
- Glycolysis, core module involving three-carbon compounds (M00002)
- PRPP biosynthesis, ribose-5P => PRPP (M00005)
- Glycolysis (Embden-Meyerhof pathway), glucose => pyruvate (M00001)
- Pentose phosphate pathway, non-oxidative phase, fructose-6P => ribose-5P (M00007)
- Citrate cycle (TCA cycle, Krebs cycle) (M00009)
- Phosphate acetyltransferase-acetate kinase pathway, acetyl-CoA => acetate (M00579)
